# Cardiolipin Biosynthesis CL(10:0/i-18:0/18:2(9Z,11Z)/a-21:0) (SMP0182070, PW183762)

Organism: Homo sapiens
Category: Metabolite Pathway / Metabolic

## Reactions among these elements
1. Dihydroxyacetone phosphate + NADH => Glycerol 3-phosphate + NAD; catalysed by Glycerol-3-phosphate dehydrogenase [NAD(+)], cytoplasmic (GPD1)
2. Decanoyl-CoA + Glycerol 3-phosphate => Coenzyme A + LysoPA(10:0/0:0); catalysed by Glycerol-3-phosphate acyltransferase (GPAM), glycerol-3-phosphate acyltransferase
3. LysoPA(10:0/0:0) + Isooctadecanoyl-CoA => Coenzyme A + PA(10:0/i-18:0); catalysed by 1-Acyl-sn-glycerol-3-phosphate acyltransferase epsilon

## Proteins
Glycerol-3-phosphate dehydrogenase [NAD(+)], cytoplasmic (GPD1, P21695); 1-Acyl-sn-glycerol-3-phosphate acyltransferase epsilon (AGPAT5, Q9NUQ2); Phosphatidate cytidylyltransferase 2 (CDS2, O95674); CDP-diacylglycerol--glycerol-3-phosphate 3-phosphatidyltransferase, mitochondrial (PGS1, Q32NB8); Phosphatidylglycerophosphatase and protein-tyrosine phosphatase 1 (PTPMT1, Q8WUK0); Cardiolipin synthase (CRLS1, Q9UJA2); Glycerol-3-phosphate acyltransferase

## Genes in the diagram
GPAM

## Metabolites
CDP-DG(18:2(9Z,11Z)/a-21:0); Coenzyme A; Cytidine monophosphate; Cytidine triphosphate; Decanoyl-CoA; Dihydroxyacetone phosphate; Glycerol 3-phosphate; Hydrogen Ion; Isooctadecanoyl-CoA; LysoPA(10:0/0:0); NAD; NADH; PA(10:0/i-18:0); PG(16:0/16:0); Phosphate; Pyrophosphate; Water

## Summary
Cardiolipin (CL) is an important component of the inner mitochondrial membrane where it constitutes about 20% of the total lipid composition. It is essential for the optimal function of numerous enzymes that are involved in mitochondrial energy metabolism (Wikipedia). Cardiolipin biosynthesis occurs mainly in the mitochondria, but there also exists an alternative synthesis route for CDP-diacylglycerol that takes place in the endoplasmic reticulum. This second route may supplement this pathway. All membrane-localized enzymes are coloured dark green in the image. First, dihydroxyacetone phosphate (or glycerone phosphate) from glycolysis is used by the cytosolic enzyme glycerol-3-phosphate dehydrogenase [NAD(+)] to synthesize sn-glycerol 3-phosphate. Second, the mitochondrial outer membrane enzyme glycerol-3-phosphate acyltransferase esterifies an acyl-group to the sn-1 position of sn-glycerol 3-phosphate to form 1-acyl-sn-glycerol 3-phosphate (lysophosphatidic acid or LPA). Third, the enzyme 1-acyl-sn-glycerol-3-phosphate acyltransferase converts LPA into phosphatidic acid (PA or 1,2-diacyl-sn-glycerol 3-phosphate) by esterifying an acyl-group to the sn-2 position of the glycerol backbone. PA is then transferred to the inner mitochondrial membrane to continue cardiolipin synthesis. Fourth, magnesium-dependent phosphatidate cytidylyltransferase catalyzes the conversion of PA into CDP-diacylglycerol. Fifth, CDP-diacylglycerol--glycerol-3-phosphate 3-phosphatidyltransferase synthesizes phosphatidylglycerophosphate (PGP). Sixth, phosphatidylglycerophosphatase and protein-tyrosine phosphatase dephosphorylates PGP to form phosphatidylglycerol (PG). Last, cardiolipin synthase catalyzes the synthesis of cardiolipin by transferring a phosphatidyl group from a second CDP-diacylglycerol to PG. It requires a divalent metal cation cofactor.

## References
PMID 16678169, PMID 21173190, PMID 22409430, PMID 18238778, PMID 24549054, PMID 7772607, PMID 14702039, PMID 17974005